One subsystem of model_r7 (LabFisUFV/lista-GEM), a genome-scale metabolic model of an organism or community that the file does not name: 60 reactions and 18 genes.
The model file names no subsystems; reactions are grouped by the subsystem or pathway that their identifiers have in BiGG, VMH, KEGG or MetaCyc, so a group may be only a fragment of its pathway.

- 3-oxooctadecanoyl-CoA + coenzyme A → acetyl-CoA + palmitoyl-CoA in the peroxisome. acetyl-CoA C-acyltransferase (palmitoyl-CoA) (EC 2.3.1.16), encoded by ODQ70042.1 or ODQ73140.1 or ODQ74452.1 or ODQ76795.1. Included by getModelFromHomology
- oxygen + palmitoyl-CoA → hexadec-2-enoyl-CoA + hydrogen peroxide in the peroxisome. acyl-CoA oxidase (hexadecanoyl-CoA) (EC 1.3.3.6), encoded by ODQ73567.1. Included by getModelFromHomology
- 3-oxohexacosanoyl-CoA + coenzyme A → acetyl-CoA + tetracosanoyl-CoA in the peroxisome. acetyl-CoA C-acyltransferase (tetracosanoyl-CoA) (EC 2.3.1.16), encoded by ODQ70042.1 or ODQ73140.1 or ODQ74452.1 or ODQ76795.1. Included by getModelFromHomology
- oxygen + tetracosanoyl-CoA → hydrogen peroxide + trans-tetracos-2-enoyl-CoA in the peroxisome. acyl-CoA oxidase (tetracosanoyl-CoA) (EC 1.3.3.6), encoded by ODQ73567.1. Included by getModelFromHomology
- 3-oxopalmitoyl-CoA + coenzyme A → acetyl-CoA + myristoyl-CoA in the peroxisome. acetyl-CoA C-acyltransferase (myristoyl-CoA) (EC 2.3.1.16), encoded by ODQ70042.1 or ODQ73140.1 or ODQ74452.1 or ODQ76795.1. Included by getModelFromHomology
- myristoyl-CoA + oxygen → hydrogen peroxide + trans-tetradec-2-enoyl-CoA in the peroxisome. acyl-CoA oxidase (tetradecanoyl-CoA) (EC 1.3.3.6), encoded by ODQ73567.1. Included by getModelFromHomology
- 2 acetyl-CoA → acetoacetyl-CoA + coenzyme A in the cytoplasm. acetyl-CoA C-acetyltransferase (EC 2.3.1.9), encoded by ODQ70042.1 or ODQ73140.1 or ODQ74452.1 or ODQ76795.1. Included by getModelFromHomology
- 2 acetyl-CoA → acetoacetyl-CoA + coenzyme A in the mitochondrion. acetyl-CoA C-acetyltransferase (EC 2.3.1.9), encoded by ODQ70042.1 or ODQ73140.1 or ODQ74452.1 or ODQ76795.1. Included by getModelFromHomology
- 3-oxotetradecanoyl-CoA + coenzyme A → acetyl-CoA + lauroyl-CoA in the peroxisome. acetyl-CoA C-acyltransferase (lauroyl-CoA) (EC 2.3.1.16), encoded by ODQ70042.1 or ODQ73140.1 or ODQ74452.1 or ODQ76795.1. Included by getModelFromHomology
- lauroyl-CoA + oxygen → hydrogen peroxide + trans-dodec-2-enoyl-CoA in the peroxisome. acyl-CoA oxidase (dodecanoyl-CoA) (EC 1.3.3.6), encoded by ODQ73567.1. Included by getModelFromHomology
- 3-oxodecanoyl-CoA + coenzyme A → acetyl-CoA + octanoyl-CoA in the peroxisome. acetyl-CoA C-acyltransferase (octanoyl-CoA) (EC 2.3.1.16), encoded by ODQ70042.1 or ODQ73140.1 or ODQ74452.1 or ODQ76795.1. Included by getModelFromHomology
- octanoyl-CoA + oxygen → hydrogen peroxide + trans-oct-2-enoyl-CoA in the peroxisome. acyl-CoA oxidase (octanoyl-CoA) (EC 1.3.3.6), encoded by ODQ73567.1. Included by getModelFromHomology
- 3-oxolauroyl-CoA + coenzyme A → acetyl-CoA + decanoyl-CoA in the peroxisome. acetyl-CoA C-acyltransferase (decanoyl-CoA) (EC 2.3.1.16), encoded by ODQ70042.1 or ODQ73140.1 or ODQ74452.1 or ODQ76795.1. Included by getModelFromHomology
- decanoyl-CoA + oxygen → hydrogen peroxide + trans-dec-2-enoyl-CoA in the peroxisome. acyl-CoA oxidase (decanoyl-CoA) (EC 1.3.3.6), encoded by ODQ73567.1. Included by getModelFromHomology
- hexacosanoyl-CoA + oxygen → hydrogen peroxide + trans-hexacos-2-enoyl-CoA in the peroxisome. acyl-CoA oxidase (hexacosanoyl-CoA) (EC 1.3.3.6), encoded by ODQ73567.1. Included by getModelFromHomology
- acetaldehyde + H+ + NADH → ethanol + NAD in the mitochondrion. mitochondrial alcohol dehydrogenase (EC 1.1.1.1), encoded by ODQ68773.1 or ODQ69736.1. Included by getModelFromHomology
- 2-methylbutanal + H+ + NADH → 2-methylbutanol + NAD in the cytoplasm. aldehyde dehydrogenase (2-methylbutanol, NAD) (EC 1.1.1.-, 1.1.1.1, 1.1.1.284), encoded by ODQ68773.1 or ODQ69736.1 or ODQ73546.1. Included by getModelFromHomology
- 2-methylbutanal + H+ + NADH → 2-methylbutanol + NAD in the mitochondrion. aldehyde dehydrogenase (2-methylbutanol, NAD) (EC 1.1.1.1), encoded by ODQ68773.1 or ODQ69736.1. Included by getModelFromHomology
- H+ + NADH + phenylacetaldehyde → 2-phenylethanol + NAD in the cytoplasm. aldehyde dehydrogenase (2-phenylethanol, NAD) (EC 1.1.1.-, 1.1.1.1, 1.1.1.284), encoded by ODQ68773.1 or ODQ69736.1 or ODQ73546.1. Included by getModelFromHomology
- H+ + NADH + phenylacetaldehyde → 2-phenylethanol + NAD in the mitochondrion. aldehyde dehydrogenase (2-phenylethanol, NAD) (EC 1.1.1.1), encoded by ODQ68773.1 or ODQ69736.1. Included by getModelFromHomology
- acetaldehyde + H2O + NAD → acetate + 2 H+ + NADH in the mitochondrion. aldehyde dehydrogenase (acetylaldehyde, NAD) (EC 1.2.1.5), encoded by ODQ69191.1 or ODQ69510.1 or ODQ70419.1 or ODQ71777.1 or ODQ72007.1 or ODQ73381.1 or ODQ75322.1. Included by getModelFromHomology
- acetaldehyde + H2O + NADP(+) → acetate + 2 H+ + NADPH in the mitochondrion. aldehyde dehydrogenase (acetylaldehyde, NADP) (EC 1.2.1.5), encoded by ODQ69191.1 or ODQ69510.1 or ODQ70419.1 or ODQ71777.1 or ODQ72007.1 or ODQ73381.1 or ODQ75322.1. Included by getModelFromHomology
- H2O + indol-3-ylacetaldehyde + NAD → 2 H+ + indole-3-acetate + NADH in the mitochondrion. aldehyde dehydrogenase (indole-3-acetaldehyde, NAD) (EC 1.2.1.5), encoded by ODQ69191.1 or ODQ69510.1 or ODQ70419.1 or ODQ71777.1 or ODQ72007.1 or ODQ73381.1 or ODQ75322.1. Included by getModelFromHomology
- H2O + indol-3-ylacetaldehyde + NADP(+) → 2 H+ + indole-3-acetate + NADPH in the cytoplasm. aldehyde dehydrogenase (indole-3-acetaldehyde, NADP) (EC 1.2.1.4), encoded by ODQ69191.1 or ODQ69510.1 or ODQ70419.1 or ODQ72007.1 or ODQ73381.1 or ODQ75322.1. Included by getModelFromHomology
- H2O + indol-3-ylacetaldehyde + NADP(+) → 2 H+ + indole-3-acetate + NADPH in the mitochondrion. aldehyde dehydrogenase (indole-3-acetaldehyde, NADP) (EC 1.2.1.5), encoded by ODQ69191.1 or ODQ69510.1 or ODQ70419.1 or ODQ71777.1 or ODQ72007.1 or ODQ73381.1 or ODQ75322.1. Included by getModelFromHomology
- 3-methylbutanal + H+ + NADH → isoamylol + NAD in the cytoplasm. aldehyde dehydrogenase (isoamyl alcohol, NAD) (EC 1.1.1.-, 1.1.1.1, 1.1.1.284), encoded by ODQ68773.1 or ODQ69736.1 or ODQ73546.1. Included by getModelFromHomology
- 3-methylbutanal + H+ + NADH → isoamylol + NAD in the mitochondrion. aldehyde dehydrogenase (isoamyl alcohol, NAD) (EC 1.1.1.1), encoded by ODQ68773.1 or ODQ69736.1. Included by getModelFromHomology
- H+ + isobutyraldehyde + NADH → isobutanol + NAD in the cytoplasm. aldehyde dehydrogenase (isobutyl alcohol, NAD) (EC 1.1.1.-, 1.1.1.1, 1.1.1.284), encoded by ODQ68773.1 or ODQ69736.1 or ODQ73546.1. Included by getModelFromHomology
- H+ + isobutyraldehyde + NADH → isobutanol + NAD in the mitochondrion. aldehyde dehydrogenase (isobutyl alcohol, NAD) (EC 1.1.1.1), encoded by ODQ68773.1 or ODQ69736.1. Included by getModelFromHomology
- H+ + indol-3-ylacetaldehyde + NADH → NAD + tryptophol in the cytoplasm. aldehyde dehydrogenase (tryptophol, NAD) (EC 1.1.1.-, 1.1.1.1, 1.1.1.284), encoded by ODQ68773.1 or ODQ69736.1 or ODQ73546.1. Included by getModelFromHomology
- H+ + indol-3-ylacetaldehyde + NADH → NAD + tryptophol in the mitochondrion. aldehyde dehydrogenase (tryptophol, NAD) (EC 1.1.1.1), encoded by ODQ68773.1 or ODQ69736.1. Included by getModelFromHomology
- 4-aminobutanal + H2O + NAD → gamma-aminobutyrate + 2 H+ + NADH in the mitochondrion. Aminobutyraldehyde dehydrogenase (EC 1.2.1.5), encoded by ODQ69191.1 or ODQ69510.1 or ODQ70419.1 or ODQ71777.1 or ODQ72007.1 or ODQ73381.1 or ODQ75322.1. Included by getModelFromHomology
- formaldehyde + glutathione + NAD → H+ + NADH + S-formylglutathione in the cytoplasm. formaldehyde dehydrogenase (EC 1.1.1.-, 1.1.1.1, 1.1.1.284), encoded by ODQ73546.1. Included by getModelFromHomology
- oxygen + palmitoleoyl-CoA(4-) → hydrogen peroxide + trans-2,cis-9-hexadecadienoyl-CoA in the peroxisome. acyl-CoA oxidase (palmitoleoyl-CoA) (EC 1.3.3.6), encoded by ODQ73567.1. Included by getModelFromHomology
- oleoyl-CoA + oxygen → hydrogen peroxide + trans-2,cis-9-octadecadienoyl-CoA in the peroxisome. acyl-CoA oxidase (oleoyl-CoA) (EC 1.3.3.6), encoded by ODQ73567.1. Included by getModelFromHomology
- coenzyme A + acetoacetyl-CoA → 2 acetyl-CoA in the peroxisome. acetyl-CoA C-acyltransferase (acetyl-CoA) (EC 2.3.1.16), encoded by ODQ70042.1 or ODQ73140.1 or ODQ74452.1 or ODQ76795.1. Included by getModelFromHomology
- coenzyme A + 3-oxohexanoyl-CoA → acetyl-CoA + butanoyl-CoA in the peroxisome. acetyl-CoA C-acyltransferase (butanoyl-CoA) (EC 2.3.1.16), encoded by ODQ70042.1 or ODQ73140.1 or ODQ74452.1 or ODQ76795.1. Included by getModelFromHomology
- oxygen + butanoyl-CoA → hydrogen peroxide + but-2-enoyl-CoA in the peroxisome. acyl-CoA oxidase (butanoyl-CoA) (EC 1.3.3.6), encoded by ODQ73567.1. Included by getModelFromHomology
- coenzyme A + 3-oxooctanoyl-CoA → acetyl-CoA + hexanoyl-CoA in the peroxisome. acetyl-CoA C-acyltransferase (hexanoyl-CoA) (EC 2.3.1.16), encoded by ODQ70042.1 or ODQ73140.1 or ODQ74452.1 or ODQ76795.1. Included by getModelFromHomology
- oxygen + hexanoyl-CoA → hydrogen peroxide + trans-hex-2-enoyl-CoA in the peroxisome. acyl-CoA oxidase (hexanoyl-CoA) (EC 1.3.3.6), encoded by ODQ73567.1. Included by getModelFromHomology
- coenzyme A + 3-oxoicosanoyl-CoA → acetyl-CoA + stearoyl-CoA in the peroxisome. acetyl-CoA C-acyltransferase (stearoyl-CoA) (EC 2.3.1.16), encoded by ODQ70042.1 or ODQ73140.1 or ODQ74452.1 or ODQ76795.1. Included by getModelFromHomology
- oxygen + stearoyl-CoA → hydrogen peroxide + trans-octadec-2-enoyl-CoA in the peroxisome. acyl-CoA oxidase (octadecanoyl-CoA) (EC 1.3.3.6), encoded by ODQ73567.1. Included by getModelFromHomology
- coenzyme A + 3-oxodocosanoyl-CoA → acetyl-CoA + icosanoyl-CoA in the peroxisome. acetyl-CoA C-acyltransferase (icosanoyl-CoA) (EC 2.3.1.16), encoded by ODQ70042.1 or ODQ73140.1 or ODQ74452.1 or ODQ76795.1. Included by getModelFromHomology
- oxygen + icosanoyl-CoA → hydrogen peroxide + trans-icos-2-enoyl-CoA in the peroxisome. acyl-CoA oxidase (icosanoyl-CoA) (EC 1.3.3.6), encoded by ODQ73567.1. Included by getModelFromHomology
- coenzyme A + 3-oxotetracosanoyl-CoA → acetyl-CoA + docosanoyl-CoA in the peroxisome. acetyl-CoA C-acyltransferase (docosanoyl-CoA) (EC 2.3.1.16), encoded by ODQ70042.1 or ODQ73140.1 or ODQ74452.1 or ODQ76795.1. Included by getModelFromHomology
- oxygen + docosanoyl-CoA → hydrogen peroxide + trans-docos-2-enoyl-CoA in the peroxisome. acyl-CoA oxidase (docosanoyl-CoA) (EC 1.3.3.6), encoded by ODQ73567.1. Included by getModelFromHomology
- coenzyme A + 3-oxo-cis-hexadec-9-enoyl-CoA → acetyl-CoA + cis-tetradec-7-enoyl-CoA in the peroxisome. acetyl-CoA C-acyltransferase (cis-tetradec-7-enoyl-CoA) (EC 2.3.1.16), encoded by ODQ70042.1 or ODQ73140.1 or ODQ74452.1 or ODQ76795.1. Included by getModelFromHomology
- oxygen + cis-tetradec-7-enoyl-CoA → hydrogen peroxide + trans-2,cis-7-tetradecadienoyl-CoA in the peroxisome. acyl-CoA oxidase (cis-tetradec-7-enoyl-CoA) (EC 1.3.3.6), encoded by ODQ73567.1. Included by getModelFromHomology
- coenzyme A + 3-oxo-cis-tetradec-7-enoyl-CoA → acetyl-CoA + cis-dodec-5-enoyl-CoA in the peroxisome. acetyl-CoA C-acyltransferase (cis-dodec-5-enoyl-CoA) (EC 2.3.1.16), encoded by ODQ70042.1 or ODQ73140.1 or ODQ74452.1 or ODQ76795.1. Included by getModelFromHomology
- oxygen + cis-dodec-5-enoyl-CoA → hydrogen peroxide + trans-2,cis-5-dodecadienoyl-CoA in the peroxisome. acyl-CoA oxidase (cis-dodec-5-enoyl-CoA) (EC 1.3.3.6), encoded by ODQ73567.1. Included by getModelFromHomology
- coenzyme A + 3-oxo-cis-dodec-5-enoyl-CoA → acetyl-CoA + cis-dec-3-enoyl-CoA in the peroxisome. acetyl-CoA C-acyltransferase (cis-dec-3-enoyl-CoA) (EC 2.3.1.16), encoded by ODQ70042.1 or ODQ73140.1 or ODQ74452.1 or ODQ76795.1. Included by getModelFromHomology
- coenzyme A + 3-oxo-cis-octadec-9-enoyl-CoA → acetyl-CoA + cis-hexadec-7-enoyl-CoA in the peroxisome. acetyl-CoA C-acyltransferase (cis-hexadec-7-enoyl-CoA) (EC 2.3.1.16), encoded by ODQ70042.1 or ODQ73140.1 or ODQ74452.1 or ODQ76795.1. Included by getModelFromHomology
- oxygen + cis-hexadec-7-enoyl-CoA → hydrogen peroxide + trans-2,cis-7-hexadecadienoyl-CoA in the peroxisome. acyl-CoA oxidase (cis-hexadec-7-enoyl-CoA) (EC 1.3.3.6), encoded by ODQ73567.1. Included by getModelFromHomology
- coenzyme A + 3-oxo-cis-hexadec-7-enoyl-CoA → acetyl-CoA + cis-tetradec-5-enoyl-CoA in the peroxisome. acetyl-CoA C-acyltransferase (cis-tetradec-5-enoyl-CoA) (EC 2.3.1.16), encoded by ODQ70042.1 or ODQ73140.1 or ODQ74452.1 or ODQ76795.1. Included by getModelFromHomology
- oxygen + cis-tetradec-5-enoyl-CoA → hydrogen peroxide + trans-2,cis-5-tetradecadienoyl-CoA in the peroxisome. acyl-CoA oxidase (cis-tetradec-5-enoyl-CoA) (EC 1.3.3.6), encoded by ODQ73567.1. Included by getModelFromHomology
- coenzyme A + 3-oxo-cis-tetradec-5-enoyl-CoA → acetyl-CoA + cis-dodec-3-enoyl-CoA in the peroxisome. acetyl-CoA C-acyltransferase (cis-dodec-3-enoyl-CoA) (EC 2.3.1.16), encoded by ODQ70042.1 or ODQ73140.1 or ODQ74452.1 or ODQ76795.1. Included by getModelFromHomology
- glutaryl-CoA + FAD → crotonoyl-CoA + carbon dioxide + FADH2 in the mitochondrion. glutaryl-CoA dehydrogenase, encoded by ODQ74141.1 and ODQ72966.1 and ODQ76554.1. Included by getModelFromHomology
- ethanol + NAD → acetaldehyde + H+ + NADH in the cytoplasm. alcohol dehydrogenase (ethanol to acetaldehyde) (EC 1.1.1.1), encoded by ODQ68773.1 or ODQ69736.1. Included by getModelFromHomology
- acetaldehyde + H2O + NADP(+) → acetate + 2 H+ + NADPH in the cytoplasm. aldehyde dehydrogenase (acetaldehyde, NADP) (EC 1.2.1.4), encoded by ODQ69191.1 or ODQ69510.1 or ODQ70419.1 or ODQ72007.1 or ODQ73381.1 or ODQ75322.1. Included by getModelFromHomology
- acetaldehyde + H+ + NADH → ethanol + NAD in the cytoplasm. alcohol dehydrogenase, (acetaldehyde to ethanol) (EC 1.1.1.1), encoded by ODQ68773.1 or ODQ69736.1. Included by getModelFromHomology

Subsystem: Fatty acid degradation